model (segrelab/GEM-mit1002): Transport, Inner Membrane
Organism: an organism or community that the file does not name
15 reactions and 13 genes.
The model file names no subsystems; reactions are grouped by the subsystem or pathway that their identifiers have in BiGG, VMH, KEGG or MetaCyc, so a group may be only a fragment of its pathway.

1. INSt2r
   H+ [extracellular space] + Inosine [extracellular space] ⇌ H+ [cytosol] + Inosine [cytosol]
   Genes: G_WP_049585822.1
   MetaNetX MNXR100850

2. Uridine permease
   H+ [extracellular space] + Uridine [extracellular space] ⇌ H+ [cytosol] + Uridine [cytosol]
   Genes: G_WP_049585822.1
   MetaNetX MNXR105166

3. D-galactose transport in via proton symport
   H+ [extracellular space] + Galactose [extracellular space] ⇌ H+ [cytosol] + Galactose [cytosol]
   Genes: fucP
   MetaNetX MNXR100026

4. cytosine transport in via proton symport
   H+ [extracellular space] + Cytosine [extracellular space] ⇌ H+ [cytosol] + Cytosine [cytosol]
   Genes: G_WP_014950772.1
   MetaNetX MNXR96929

5. acetoacetate transport via proton symport
   H+ [extracellular space] + Acetoacetate [extracellular space] ⇌ H+ [cytosol] + Acetoacetate [cytosol]
   Genes: G_WP_049587759.1
   MetaNetX MNXR95207

6. Alanine-Sodium symporter
   L-Alanine [extracellular space] + Na+ [extracellular space] ⇌ L-Alanine [cytosol] + Na+ [cytosol]
   Genes: G_WP_014949007.1 or G_WP_014998704.1
   MetaNetX MNXR95692

7. Glycine betaine transport via proton symport, reversible, EC 2.A.1.6.-
   H+ [extracellular space] + BET [extracellular space] ⇌ H+ [cytosol] + BET [cytosol]
   Genes: G_WP_049587551.1
   MetaNetX MNXR100315

8. Uracil permease, EC 2.A.40.-.-
   H+ [extracellular space] + Uracil [extracellular space] ⇌ H+ [cytosol] + Uracil [cytosol]
   Genes: G_WP_014950772.1
   MetaNetX MNXR105148

9. Adenosylcobalamin transport via ABC system (periplasm), EC 3.6.3.33
   H2O [cytosol] + ATP [cytosol] + Calomide [extracellular space] → ADP [cytosol] + Phosphate [cytosol] + H+ [cytosol] + Calomide [cytosol]
   Genes: G_WP_049588138.1 and G_WP_049585906.1 and G_WP_049585907.1
   MetaNetX MNXR138018

10. choline transport via proton symport (periplasm)
   H+ [extracellular space] + Choline [extracellular space] ⇌ H+ [cytosol] + Choline [cytosol]
   Genes: G_WP_049588823.1 or G_WP_049587551.1
   MetaNetX MNXR96692

11. L-carnitine outward transport (H+ antiport)
   H+ [extracellular space] + Carnitine [extracellular space] ⇌ H+ [cytosol] + Carnitine [cytosol]
   Genes: G_WP_049587551.1
   MetaNetX MNXR142296

12. L-threonine  via sodium symport (periplasm)
   L-Threonine [cytosol] + Na+ [cytosol] ⇌ L-Threonine [extracellular space] + Na+ [extracellular space]
   Genes: G_WP_080986407.1
   MetaNetX MNXR104851

13. L-Homoserine transport in via proton symport
   L-Homoserine [cytosol] + Na+ [cytosol] ⇌ L-Homoserine [extracellular space] + Na+ [extracellular space]
   Genes: G_WP_080986407.1
   Rhea 35028; MetaNetX MNXR100676

14. Na+/Acetate symport (periplasm)
   Acetate [extracellular space] + Na+ [extracellular space] ⇌ Acetate [cytosol] + Na+ [cytosol]
   Genes: G_WP_039216400.1
   MetaNetX MNXR95431, MNXR95430

15. CO2 transporter via diffusion
   CO2 [extracellular space] ⇌ CO2 [cytosol]
   MetaNetX MNXR96810

Genes: G_WP_049585822.1, fucP, G_WP_014950772.1, G_WP_049587759.1, G_WP_014949007.1, G_WP_014998704.1, G_WP_049587551.1, G_WP_049588138.1, G_WP_049585906.1, G_WP_049585907.1, G_WP_049588823.1, G_WP_080986407.1, G_WP_039216400.1